SRR9206274.asm1 (Gibbons-Lab/2021_microbiome_course_data): PHAs Metabolism
Organism: an organism or community that the file does not name
95 reactions and 4 genes.
The model file names no subsystems; reactions are grouped by the subsystem or pathway that their identifiers have in BiGG, VMH, KEGG or MetaCyc, so a group may be only a fragment of its pathway.

reaction | equation | compartment | EC | gene rule | PMID
3HAACOAT80: 3 Hydroxyacyl ACPCoA Transacylase | (R)-3-Hydroxyoctanoyl-[acyl-carrier protein] + Coenzyme A <=> Acyl carrier protein + (R)-Hydroxyoctanoyl-CoA | cytosol | - | - | -
RECOAH3: 3 hydroxyacyl Coa dehydratase   3R  3 hydroxyoctanoyl CoA | (R)-Hydroxyoctanoyl-CoA <=> H2O + Trans-Oct-2-enoyl-CoA | cytosol | - | k141_131_4 | -
RHACOAE80: R hydroxy acyl CoA thioesterase  C80 | (R)-Hydroxyoctanoyl-CoA + H2O => 3 hydroxyoctanoic acid + Coenzyme A + H+ | cytosol | - | - | -
ACSPHAC80: R 3 Hydroxyacid Acyl CoA Synthetase  C80 | 3 hydroxyoctanoic acid + ATP + Coenzyme A => (R)-Hydroxyoctanoyl-CoA + AMP + Diphosphate | cytosol | - | k141_109_116 or k141_133_290 | -
RHACOAR80: 3R  3 Hydroxyacyl CoANADP oxidoreductase | 3-Oxooctanoyl-CoA + H+ + Nicotinamide adenine dinucleotide phosphate - reduced <=> (R)-Hydroxyoctanoyl-CoA + Nicotinamide adenine dinucleotide phosphate | cytosol | 1.1.1.36 | k141_11_6 | -
ACSPHAC40: R 3 Hydroxyacid Acyl CoA Synthetase  C40 | ATP + (R)-3-Hydroxybutanoate + Coenzyme A => (R)-3-Hydroxybutyryl-CoA + AMP + Diphosphate | cytosol | - | k141_109_116 or k141_133_290 | -
RHACOAR100: 3R  3 Hydroxyacyl CoANADP oxidoreductase | 3-Oxodecanoyl-CoA + H+ + Nicotinamide adenine dinucleotide phosphate - reduced <=> (R)-Hydroxydecanoyl-CoA + Nicotinamide adenine dinucleotide phosphate | cytosol | 1.1.1.36 | k141_11_6 | -
RECOAH4: 3 hydroxyacyl Coa dehydratase   3R  3 hydroxydecanoyl CoA | (R)-Hydroxydecanoyl-CoA <=> Trans-Dec-2-enoyl-CoA + H2O | cytosol | - | k141_131_4 | -
RHACOAE100: R hydroxy acyl CoA thioesterase  C100 | (R)-Hydroxydecanoyl-CoA + H2O => 3 hydroxydecanoic acid + Coenzyme A + H+ | cytosol | - | - | -
ACSPHAC100: R 3 Hydroxyacid Acyl CoA Synthetase  C100 | 3 hydroxydecanoic acid + ATP + Coenzyme A => (R)-Hydroxydecanoyl-CoA + AMP + Diphosphate | cytosol | - | k141_109_116 or k141_133_290 | -
RHACOAR101: 3R  3 Hydroxyacyl CoANADP oxidoreductase | 3 oxo 4Z decenoyl CoA + H+ + Nicotinamide adenine dinucleotide phosphate - reduced <=> 3 Hydroxy 4Z decenoyl CoA + Nicotinamide adenine dinucleotide phosphate | cytosol | - | k141_11_6 | -
RECOAH26: 3 hydroxyacyl Coa dehydratase   R  3 hydroxy  4Z  decenyl CoA | 3 Hydroxy 4Z decenoyl CoA <=> 2 trans 4 cis decadienoyl CoA + H2O | cytosol | - | k141_131_4 | -
RHACOAEP101: R hydroxy phenyl acyl CoA thioesterase  C101 | 3 Hydroxy 4Z decenoyl CoA + H2O => 3 Hydroxy 4Z decenic acid + Coenzyme A + H+ | cytosol | - | - | -
ACSPHAC101: R 3 Hydroxyacid Acyl CoA Synthetase  C101 | 3 Hydroxy 4Z decenic acid + ATP + Coenzyme A => 3 Hydroxy 4Z decenoyl CoA + AMP + Diphosphate | cytosol | - | k141_109_116 or k141_133_290 | -
RHACOAR120: R  Hydroxyacyl CoANADP oxidoreductase | 3-Oxododecanoyl-CoA + H+ + Nicotinamide adenine dinucleotide phosphate - reduced <=> (R)-3-Hydroxydodecanoyl-CoA + Nicotinamide adenine dinucleotide phosphate | cytosol | - | k141_11_6 | -
RECOAH5: 3 hydroxyacyl Coa dehydratase   3R  3 hydroxydodecanoyl CoA | (R)-3-Hydroxydodecanoyl-CoA <=> Trans-Dodec-2-enoyl-CoA + H2O | cytosol | - | k141_131_4 | -
RHACOAE120: R hydroxy acyl CoA thioesterase  C120 | (R)-3-Hydroxydodecanoyl-CoA + H2O => 3 Hydroxydodecanoic acid + Coenzyme A + H+ | cytosol | - | - | -
ACSPHAC120: R 3 Hydroxyacid Acyl CoA Synthetase  C120 | 3 Hydroxydodecanoic acid + ATP + Coenzyme A => (R)-3-Hydroxydodecanoyl-CoA + AMP + Diphosphate | cytosol | - | k141_109_116 or k141_133_290 | -
RHACOAR121d5: R  Hydroxyacyl CoANADP oxidoreductase | 3 oxo 5Z dodedecenyl CoA + H+ + Nicotinamide adenine dinucleotide phosphate - reduced <=> (R)-Hydroxydodecanoyl-5-en-CoA + Nicotinamide adenine dinucleotide phosphate | cytosol | - | k141_11_6 | -
RECOAH22: 3 hydroxyacyl Coa dehydratase   3R  3 hydroxy  5Z  dodedecenyl CoA | (R)-Hydroxydodecanoyl-5-en-CoA <=> Trans cis dodedeca 2 5 dienoyl CoA + H2O | cytosol | - | k141_131_4 | -
RHACOAE121: R hydroxy acyl CoA thioesterase  C121 | (R)-Hydroxydodecanoyl-5-en-CoA + H2O => 3 Hydroxydodecanoic 5 en acid + Coenzyme A + H+ | cytosol | - | - | -
ACSPHAC121: R 3 Hydroxyacid Acyl CoA Synthetase  C121 | 3 Hydroxydodecanoic 5 en acid + ATP + Coenzyme A => (R)-Hydroxydodecanoyl-5-en-CoA + AMP + Diphosphate | cytosol | - | k141_109_116 or k141_133_290 | -
RHACOAR121d6: R  Hydroxyacyl CoANADP oxidoreductase | 3 oxo 6Z dodedecenyl CoA + H+ + Nicotinamide adenine dinucleotide phosphate - reduced <=> 3 hydroxy 6Z dodedecenyl CoA + Nicotinamide adenine dinucleotide phosphate | cytosol | - | k141_11_6 | -
RECOAH25: 3 hydroxyacyl Coa dehydratase   R  3 hydroxy  6Z  dodedecenyl CoA | 3 hydroxy 6Z dodedecenyl CoA <=> Trans cis dodedec 2 6 dienoyl CoA + H2O | cytosol | - | k141_131_4 | -
RHACOAE121d6: R hydroxy acyl CoA thioesterase  C121d6 | 3 hydroxy 6Z dodedecenyl CoA + H2O => 3 Hydroxydodecanoic 6 en acid + Coenzyme A + H+ | cytosol | - | - | -
ACSPHAC121d6: R 3 Hydroxyacid Acyl CoA Synthetase  C121d6 | 3 Hydroxydodecanoic 6 en acid + ATP + Coenzyme A => 3 hydroxy 6Z dodedecenyl CoA + AMP + Diphosphate | cytosol | - | k141_109_116 or k141_133_290 | -
RHACOAR140: 3R  3 Hydroxyacyl CoANADP oxidoreductase | 3-Oxotetradecanoyl-CoA + H+ + Nicotinamide adenine dinucleotide phosphate - reduced <=> (R)-3-hydroxytetradecanoyl-coa + Nicotinamide adenine dinucleotide phosphate | cytosol | 1.1.1.36 | k141_11_6 | -
RECOAH6: 3 hydroxyacyl Coa dehydratase   3R  3 hydroxytetradecanoyl CoA | (R)-3-hydroxytetradecanoyl-coa <=> H2O + Trans-Tetradec-2-enoyl-CoA | cytosol | - | k141_131_4 | -
RHACOAE140: R hydroxy acyl CoA thioesterase  C140 | (R)-3-hydroxytetradecanoyl-coa + H2O => 3 Hydroxytetradecanoic acid + Coenzyme A + H+ | cytosol | - | - | -
ACSPHAC140: R 3 Hydroxyacid Acyl CoA Synthetase  C140 | 3 Hydroxytetradecanoic acid + ATP + Coenzyme A => (R)-3-hydroxytetradecanoyl-coa + AMP + Diphosphate | cytosol | - | k141_109_116 or k141_133_290 | -
RHACOAR141d5: R  Hydroxyacyl CoANADP oxidoreductase | 3 oxo 5Z tetradecenyl CoA + H+ + Nicotinamide adenine dinucleotide phosphate - reduced <=> 3 hydroxy 5Z tetradecenyl CoA + Nicotinamide adenine dinucleotide phosphate | cytosol | - | k141_11_6 | -
RECOAH23: 3 hydroxyacyl Coa dehydratase   3R  3 hydroxy  5Z  tetradecenyl CoA | 3 hydroxy 5Z tetradecenyl CoA <=> H2O + Trans cis tetradeca 2 5 dienoyl CoA | cytosol | - | k141_131_4 | -
RHACOAE141d5: R hydroxy acyl CoA thioesterase  C141 | 3 hydroxy 5Z tetradecenyl CoA + H2O => 3 hydroxy 5Z tetradecenic acid + Coenzyme A + H+ | cytosol | - | - | -
ACSPHAC141d5: R 3 Hydroxyacid Acyl CoA Synthetase  C141 | 3 hydroxy 5Z tetradecenic acid + ATP + Coenzyme A => 3 hydroxy 5Z tetradecenyl CoA + AMP + Diphosphate | cytosol | - | k141_109_116 or k141_133_290 | -
RHACOAR141d7: R  Hydroxyacyl CoANADP oxidoreductase | 3 oxo 7Z tetradecenyl CoA + H+ + Nicotinamide adenine dinucleotide phosphate - reduced <=> (R)-3-hydroxy-cis-myristol-7-eoyl-CoA + Nicotinamide adenine dinucleotide phosphate | cytosol | - | k141_11_6 | -
RECOAH21: 3 hydroxyacyl Coa dehydratase   3R  3 hydroxy  7Z  tetradecenyl CoA | (R)-3-hydroxy-cis-myristol-7-eoyl-CoA <=> H2O + Trans cis tetradeca 2 7 dienoyl CoA | cytosol | - | k141_131_4 | -
RHACOAE141: R hydroxy acyl CoA thioesterase  C141 | (R)-3-hydroxy-cis-myristol-7-eoyl-CoA + H2O => 3 hydroxy cis myristol 7 en + Coenzyme A + H+ | cytosol | - | - | -
ACSPHAC141: R 3 Hydroxyacid Acyl CoA Synthetase  C141 | 3 hydroxy cis myristol 7 en + ATP + Coenzyme A => (R)-3-hydroxy-cis-myristol-7-eoyl-CoA + AMP + Diphosphate | cytosol | - | k141_109_116 or k141_133_290 | -
RHACOAR142: R  Hydroxyacyl CoANADP oxidoreductase | 3 oxo 5Z 8Z tetradec dienyl CoA + H+ + Nicotinamide adenine dinucleotide phosphate - reduced <=> 3 hydroxy 5Z 8Z tetradecedienyl CoA + Nicotinamide adenine dinucleotide phosphate | cytosol | - | k141_11_6 | -
RECOAH24: 3 hydroxyacyl Coa dehydratase   3R  3 hydroxy 5Z 8Z  tetradecedienyl CoA | 3 hydroxy 5Z 8Z tetradecedienyl CoA <=> H2O + Trans cis cis tetradec 2 5 8 trienoyl CoA | cytosol | - | k141_131_4 | -
RHACOAE142: R hydroxy acyl CoA thioesterase  C142 | 3 hydroxy 5Z 8Z tetradecedienyl CoA + H2O => 3 hydroxy 5Z 8Z tetradecedienic acid + Coenzyme A + H+ | cytosol | - | - | -
ACSPHAC142: R 3 Hydroxyacid Acyl CoA Synthetase  C142 | 3 hydroxy 5Z 8Z tetradecedienic acid + ATP + Coenzyme A => 3 hydroxy 5Z 8Z tetradecedienyl CoA + AMP + Diphosphate | cytosol | - | k141_109_116 or k141_133_290 | -
RHACOAR60: 3R  3 Hydroxyacyl CoANADP oxidoreductase | 3-Oxohexanoyl-CoA + H+ + Nicotinamide adenine dinucleotide phosphate - reduced <=> (R)-Hydroxyhexanoyl-CoA + Nicotinamide adenine dinucleotide phosphate | cytosol | 1.1.1.36 | k141_11_6 | -
RECOAH2: 3 hydroxyacyl Coa dehydratase   3R  3 hydroxyhexanoyl CoA | (R)-Hydroxyhexanoyl-CoA <=> H2O + Trans-Hex-2-enoyl-CoA | cytosol | - | k141_131_4 | -
RHACOAE60: R hydroxy acyl CoA thioesterase  C60 | (R)-Hydroxyhexanoyl-CoA + H2O => 3 hydroxyhexanoic acid + Coenzyme A + H+ | cytosol | - | - | -
ACSPHAC60: R 3 Hydroxyacid Acyl CoA Synthetase  C60 | 3 hydroxyhexanoic acid + ATP + Coenzyme A => (R)-Hydroxyhexanoyl-CoA + AMP + Diphosphate | cytosol | - | k141_109_116 or k141_133_290 | -
RHACOAR70: 3R  3 Hydroxyacyl CoANADP oxidoreductase | 3 oxoheptanoyl CoA + H+ + Nicotinamide adenine dinucleotide phosphate - reduced <=> 3 Hydroxyheptanoyl CoA + Nicotinamide adenine dinucleotide phosphate | cytosol | - | k141_11_6 | -
RECOAH9: 3 hydroxyacyl Coa dehydratase   3R  3 hydroxyheptanoyl CoA | 3 Hydroxyheptanoyl CoA <=> H2O + Hep 2 enoyl CoA | cytosol | - | k141_131_4 | -
RHACOAE70: R hydroxy acyl CoA thioesterase  C70 | 3 Hydroxyheptanoyl CoA + H2O => 3 hydroxyheptanoic acid + Coenzyme A + H+ | cytosol | - | - | -
ACSPHAC70: R 3 Hydroxyacid Acyl CoA Synthetase  C70 | 3 hydroxyheptanoic acid + ATP + Coenzyme A => 3 Hydroxyheptanoyl CoA + AMP + Diphosphate | cytosol | - | k141_109_116 or k141_133_290 | -
RHACOAR90: 3R  3 Hydroxyacyl CoANADP oxidoreductase | 3 Oxononanoyl CoA + H+ + Nicotinamide adenine dinucleotide phosphate - reduced <=> 3 Hydroxynonanoyl CoA + Nicotinamide adenine dinucleotide phosphate | cytosol | - | k141_11_6 | -
RECOAH10: 3 hydroxyacyl Coa dehydratase   3R  3 hydroxynonanoyl CoA | 3 Hydroxynonanoyl CoA <=> H2O + Nona 2 enoyl CoA | cytosol | - | k141_131_4 | -
RHACOAE90: R hydroxy acyl CoA thioesterase  C90 | 3 Hydroxynonanoyl CoA + H2O => 3 hydroxynonanoic acid + Coenzyme A + H+ | cytosol | - | - | -
ACSPHAC90: R 3 Hydroxyacid Acyl CoA Synthetase  C90 | 3 hydroxynonanoic acid + ATP + Coenzyme A => 3 Hydroxynonanoyl CoA + AMP + Diphosphate | cytosol | - | k141_109_116 or k141_133_290 | -
RHACOARP100: R  Hydroxyacyl CoANADP oxidoreductase | 3 Oxophenyldecanoyl CoA + H+ + Nicotinamide adenine dinucleotide phosphate - reduced <=> 3 Hydroxyphenyldecanoyl CoA + Nicotinamide adenine dinucleotide phosphate | cytosol | - | k141_11_6 | -
RECOAH11: 3 hydroxyacyl Coa dehydratase   3R  3 hydroxyphenyldecanoyl CoA | 3 Hydroxyphenyldecanoyl CoA <=> H2O + Phenyl deca 2 enoyl CoA | cytosol | - | k141_131_4 | -
RHACOAEP100: R hydroxy phenyl acyl CoA thioesterase  Phenyl C100 | 3 Hydroxyphenyldecanoyl CoA + H2O => 3 Hydroxy 10 phenyldecanoic acid + Coenzyme A + H+ | cytosol | - | - | -
ACSPHACP100: R 3 Hydroxyacid Acyl CoA Synthetase  Phenyl C100 | 3 Hydroxy 10 phenyldecanoic acid + ATP + Coenzyme A => 3 Hydroxyphenyldecanoyl CoA + AMP + Diphosphate | cytosol | - | k141_109_116 | -
RHACOARP40: R  Hydroxyacyl CoANADP oxidoreductase | 3 Oxophenylbutanoyl CoA + H+ + Nicotinamide adenine dinucleotide phosphate - reduced <=> 3 Hydroxyphenylbutanoyl CoA + Nicotinamide adenine dinucleotide phosphate | cytosol | - | k141_11_6 | -
RECOAH17: 3 hydroxyacyl Coa dehydratase   3R  3 hydroxyphenylbutanoyl CoA | 3 Hydroxyphenylbutanoyl CoA <=> H2O + 4 Phenyl but 2 enoyl CoA | cytosol | - | k141_131_4 | -
RHACOAEP40: R hydroxy phenyl acyl CoA thioesterase  Phenyl C40 | 3 Hydroxyphenylbutanoyl CoA + H2O => 3 Hydroxyphenylbutanoic acid + Coenzyme A + H+ | cytosol | - | - | -
ACSPHACP40: R 3 Hydroxyacid Acyl CoA Synthetase  Phenyl C40 | 3 Hydroxyphenylbutanoic acid + ATP + Coenzyme A => 3 Hydroxyphenylbutanoyl CoA + AMP + Diphosphate | cytosol | - | k141_109_116 | -
RHACOARP50: R  Hydroxyacyl CoANADP oxidoreductase | 3 Oxophenylpentanoyl CoA + H+ + Nicotinamide adenine dinucleotide phosphate - reduced <=> 3 Hydroxyphenylpentanoyl CoA + Nicotinamide adenine dinucleotide phosphate | cytosol | - | k141_11_6 | -
RECOAH16: 3 hydroxyacyl Coa dehydratase   3R  3 hydroxyphenylpentanoyl CoA | 3 Hydroxyphenylpentanoyl CoA <=> H2O + Phenyl pent 2 enoyl CoA | cytosol | - | k141_131_4 | -
RHACOAEP50: R hydroxy phenyl acyl CoA thioesterase  Phenyl C50 | 3 Hydroxyphenylpentanoyl CoA + H2O => 3 Hydroxy 5 phenylpentanoic acic + Coenzyme A + H+ | cytosol | - | - | -
ACSPHACP50: R 3 Hydroxyacid Acyl CoA Synthetase  Phenyl C50 | 3 Hydroxy 5 phenylpentanoic acic + ATP + Coenzyme A => 3 Hydroxyphenylpentanoyl CoA + AMP + Diphosphate | cytosol | - | k141_109_116 | -
RHACOARP60: R  Hydroxyacyl CoANADP oxidoreductase | 3 Oxophenylhexanoyl CoA + H+ + Nicotinamide adenine dinucleotide phosphate - reduced <=> 3 Hydroxyphenylhexanoyl CoA + Nicotinamide adenine dinucleotide phosphate | cytosol | - | k141_11_6 | -
RECOAH15: 3 hydroxyacyl Coa dehydratase   3R  3 hydroxyphenylhexanoyl CoA | 3 Hydroxyphenylhexanoyl CoA <=> H2O + Phenyl hexa 2 enoyl CoA | cytosol | - | k141_131_4 | -
RHACOAEP60: R hydroxy phenyl acyl CoA thioesterase  Phenyl C60 | 3 Hydroxyphenylhexanoyl CoA + H2O => 3 Hydroxy 6 phenylhexanoic acid + Coenzyme A + H+ | cytosol | - | - | -
ACSPHACP60: R 3 Hydroxyacid Acyl CoA Synthetase  Phenyl C60 | 3 Hydroxy 6 phenylhexanoic acid + ATP + Coenzyme A => 3 Hydroxyphenylhexanoyl CoA + AMP + Diphosphate | cytosol | - | k141_109_116 | -
RHACOARP70: R  Hydroxyacyl CoANADP oxidoreductase | 3 Oxophenylheptanoyl CoA + H+ + Nicotinamide adenine dinucleotide phosphate - reduced <=> 3 Hydroxyphenylheptanoyl CoA + Nicotinamide adenine dinucleotide phosphate | cytosol | - | k141_11_6 | -
RECOAH14: 3 hydroxyacyl Coa dehydratase   3R  3 hydroxyphenylheptanoyl CoA | 3 Hydroxyphenylheptanoyl CoA <=> H2O + Phenyl hepta 2 enoyl CoA | cytosol | - | k141_131_4 | -
RHACOAEP70: R hydroxy phenyl acyl CoA thioesterase  Phenyl C70 | 3 Hydroxyphenylheptanoyl CoA + H2O => 3 Hydroxy 7 phenylheptanoic acid + Coenzyme A + H+ | cytosol | - | - | -
ACSPHACP70: R 3 Hydroxyacid Acyl CoA Synthetase  Phenyl C70 | 3 Hydroxy 7 phenylheptanoic acid + ATP + Coenzyme A => 3 Hydroxyphenylheptanoyl CoA + AMP + Diphosphate | cytosol | - | k141_109_116 | -
RHACOARP80: R  Hydroxyacyl CoANADP oxidoreductase | 3 Oxophenyloctanoyl CoA + H+ + Nicotinamide adenine dinucleotide phosphate - reduced <=> 3 Hydroxyphenyloctanoyl CoA + Nicotinamide adenine dinucleotide phosphate | cytosol | - | k141_11_6 | -
RECOAH13: 3 hydroxyacyl Coa dehydratase   3R  3 hydroxyphenyloctanoyl CoA | 3 Hydroxyphenyloctanoyl CoA <=> H2O + Phenyl octa 2 enoyl CoA | cytosol | - | k141_131_4 | -
RHACOAEP80: R hydroxy phenyl acyl CoA thioesterase  Phenyl C80 | 3 Hydroxyphenyloctanoyl CoA + H2O => 3 Hydroxy 8 phenyloctanoic acid + Coenzyme A + H+ | cytosol | - | - | -
ACSPHACP80: R 3 Hydroxyacid Acyl CoA Synthetase  Phenyl C80 | 3 Hydroxy 8 phenyloctanoic acid + ATP + Coenzyme A => 3 Hydroxyphenyloctanoyl CoA + AMP + Diphosphate | cytosol | - | k141_109_116 | -
RHACOARP90: R  Hydroxyacyl CoANADP oxidoreductase | 3 Oxophenylnonanoyl CoA + H+ + Nicotinamide adenine dinucleotide phosphate - reduced <=> 3 Hydroxyphenylnonanoyl CoA + Nicotinamide adenine dinucleotide phosphate | cytosol | - | k141_11_6 | -
RECOAH12: 3 hydroxyacyl Coa dehydratase   3R  3 hydroxyphenylnonanoyl CoA | 3 Hydroxyphenylnonanoyl CoA <=> H2O + Phenyl nona 2 enoyl CoA | cytosol | - | k141_131_4 | -
RHACOAEP90: R hydroxy phenyl acyl CoA thioesterase  Phenyl C90 | 3 Hydroxyphenylnonanoyl CoA + H2O => 3 Hydroxy 9 phenylnonanoic acid + Coenzyme A + H+ | cytosol | - | - | -
ACSPHACP90: R 3 Hydroxyacid Acyl CoA Synthetase  Phenyl C90 | 3 Hydroxy 9 phenylnonanoic acid + ATP + Coenzyme A => 3 Hydroxyphenylnonanoyl CoA + AMP + Diphosphate | cytosol | - | k141_109_116 | -
RHACOART60: R  Hydroxyacyl CoANADP oxidoreductase | 3 Oxo 6 acetylthiohexanoyl CoA + H+ + Nicotinamide adenine dinucleotide phosphate - reduced <=> 3 Hydroxy 6 acetylthiohexanoyl CoA + Nicotinamide adenine dinucleotide phosphate | cytosol | - | k141_11_6 | -
RECOAH19: 3 hydroxyacyl Coa dehydratase   3R  3 hydroxy 6 acetylthiohexanoyl CoA | 3 Hydroxy 6 acetylthiohexanoyl CoA <=> 6 acetylthiohex 2 enoyl CoA + H2O | cytosol | - | k141_131_4 | -
RHACOAET60: R hydroxy acetylthio acyl CoA thioesterase  Acetylthio C60 | 3 Hydroxy 6 acetylthiohexanoyl CoA + H2O => 3 Hydroxy 6acetylthiohexanoic acid + Coenzyme A + H+ | cytosol | - | - | -
ACSPHACT60: R 3 Hydroxyacid Acyl CoA Synthetase  Acetylthio C60 | 3 Hydroxy 6acetylthiohexanoic acid + ATP + Coenzyme A => 3 Hydroxy 6 acetylthiohexanoyl CoA + AMP + Diphosphate | cytosol | - | k141_109_116 | -
ACSPHAC160: R 3 Hydroxyacid Acyl CoA Synthetase  C160 | 3 Hydroxyhexadecanoic acid + ATP + Coenzyme A => 3 Hydroxyhexadecanoyl CoA + AMP + Diphosphate | cytosol | - | k141_109_116 or k141_133_290 | -
RECOAH7: 3 hydroxyacyl Coa dehydratase   3R  3 hydroxyhexadecanoyl CoA | 3 Hydroxyhexadecanoyl CoA <=> H2O + Trans-Hexadec-2-enoyl-CoA | cytosol | - | k141_131_4 | -
RHACOAE160: R hydroxy acyl CoA thioesterase  C160 | 3 Hydroxyhexadecanoyl CoA + H2O => 3 Hydroxyhexadecanoic acid + Coenzyme A + H+ | cytosol | - | - | -
ACSPHAC50: R 3 Hydroxyacid Acyl CoA Synthetase  C50 | 3 Hydroxypentanoic acid + ATP + Coenzyme A => 3 Hydroxpypentoyl CoA + AMP + Diphosphate | cytosol | - | k141_109_116 or k141_133_290 | -
RECOAH8: 3 hydroxyacyl Coa dehydratase   3R  3 hydroxypentanoyl CoA | 3 Hydroxpypentoyl CoA <=> H2O + Pent-2-enoyl-CoA | cytosol | - | k141_131_4 | -
RHACOAE50: R hydroxy acyl CoA thioesterase  C50 | 3 Hydroxpypentoyl CoA + H2O => 3 Hydroxypentanoic acid + Coenzyme A + H+ | cytosol | - | - | -
ACSPHACT40: R 3 Hydroxyacid Acyl CoA Synthetase  Acetylthio C40 | 3 Hydroxy 4 acetylthiobutanoic acid + ATP + Coenzyme A => 3 Hydroxy 4 acetylthiobutanyl CoA + AMP + Diphosphate | cytosol | - | k141_109_116 | -
RECOAH20: 3 hydroxyacyl Coa dehydratase   3R  3 hydroxy 4 acetylthiobutanoyl CoA | 3 Hydroxy 4 acetylthiobutanyl CoA <=> 4 acetylthiobut 2 enoyl CoA + H2O | cytosol | - | k141_131_4 | -
RHACOAET40: R hydroxy acetylthio acyl CoA thioesterase  Acetylthio C40 | 3 Hydroxy 4 acetylthiobutanyl CoA + H2O => 3 Hydroxy 4 acetylthiobutanoic acid + Coenzyme A + H+ | cytosol | - | - | -

Genes: k141_109_116, k141_133_290, k141_131_4, k141_11_6